One subsystem of blankName (QuantitativeBiology/ai-hackathon-humangem), a genome-scale metabolic model of Homo sapiens: 68 reactions and 9 genes.

reaction | equation | compartment | EC | gene rule | PMID
Propanoyl-CoA hydrolase | H2O + propanoyl-CoA -> CoA + H+ + propanoate | cytosol | 3.1.2.2 | ACOT7 | 11013297, 11013297
Lauroyl-CoA hydrolase | H2O + lauroyl-CoA -> CoA + H+ + lauric acid | cytosol | 3.1.2.2 | ACOT1 or ACOT7 or BAAT or ACOT13 | -
Tridecanoyl-CoA hydrolase | H2O + tridecanoyl-CoA -> CoA + H+ + tridecylic acid | cytosol | 3.1.2.2 | ACOT1 or ACOT7 or BAAT or ACOT13 | -
Myristoyl-CoA hydrolase | H2O + myristoyl-CoA -> CoA + H+ + myristic acid | cytosol | 3.1.2.2 | ACOT1 or ACOT7 or BAAT or ACOT13 or THEM4 | -
(9E)-tetradecenoyl-CoA hydrolase | (9E)-tetradecenoyl-CoA + H2O -> (9E)-tetradecenoic acid + CoA + H+ | cytosol | 3.1.2.2 | ACOT1 or ACOT7 or BAAT or ACOT13 or THEM4 | -
(7Z)-tetradecenoyl-CoA hydrolase | (7Z)-tetradecenoyl-CoA + H2O -> (7Z)-tetradecenoic acid + CoA + H+ | cytosol | 3.1.2.2 | ACOT1 or ACOT7 or BAAT or ACOT13 or THEM4 | -
5-tetradecenoyl-CoA hydrolase | 5-tetradecenoyl-CoA + H2O -> CoA + H+ + physeteric acid | cytosol | 3.1.2.2 | ACOT1 or ACOT7 or BAAT or ACOT13 or THEM4 | -
Pentadecanoyl-CoA hydrolase | H2O + pentadecanoyl-CoA -> CoA + H+ + pentadecylic acid | cytosol | 3.1.2.2 | ACOT1 or ACOT7 or BAAT or ACOT13 or THEM4 | -
Palmitoyl-CoA hydrolase | H2O + palmitoyl-CoA -> CoA + H+ + palmitate | cytosol | 3.1.2.2 | ACOT1 or ACOT7 or BAAT or ACOT13 or THEM4 | -
Palmitoleoyl-CoA hydrolase | H2O + palmitoleoyl-CoA -> CoA + H+ + palmitolate | cytosol | 3.1.2.2 | ACOT1 or ACOT7 or BAAT or ACOT13 or THEM4 | -
7-hexadecenoyl-CoA hydrolase | 7-hexadecenoyl-CoA + H2O -> 7-palmitoleic acid + CoA + H+ | cytosol | 3.1.2.2 | ACOT1 or ACOT7 or BAAT or ACOT13 or THEM4 | -
Heptadecanoyl-CoA hydrolase | H2O + heptadecanoyl-CoA -> CoA + H+ + margaric acid | cytosol | 3.1.2.2 | ACOT1 or ACOT7 or BAAT or ACOT13 or THEM4 | -
(10Z)-heptadecenoyl-CoA hydrolase | (10Z)-heptadecenoyl-CoA + H2O -> (10Z)-heptadecenoic acid + CoA + H+ | cytosol | 3.1.2.2 | ACOT1 or ACOT7 or BAAT or ACOT13 or THEM4 | -
9-heptadecenoyl-CoA hydrolase | 9-heptadecenoyl-CoA + H2O -> 9-heptadecylenic acid + CoA + H+ | cytosol | 3.1.2.2 | ACOT1 or ACOT7 or BAAT or ACOT13 or THEM4 | -
Stearoyl-CoA hydrolase | H2O + stearoyl-CoA -> CoA + H+ + stearate | cytosol | 3.1.2.2 | ACOT1 or ACOT7 or BAAT or ACOT13 or THEM4 | 10092594, 9153233, 16103133, 16940157, 16103133, 16940157, 10578051, 16103133, 16940157, 16103133, 16940157, 16103133, 16940157, 16940157
(13Z)-octadecenoyl-CoA hydrolase | (13Z)-octadecenoyl-CoA + H2O -> (13Z)-octadecenoic acid + CoA + H+ | cytosol | 3.1.2.2 | ACOT1 or ACOT7 or BAAT or ACOT13 or THEM4 | -
Cis-vaccenoyl-CoA hydrolase | cis-vaccenoyl-CoA + H2O -> cis-vaccenic acid + CoA + H+ | cytosol | 3.1.2.2 | ACOT1 or ACOT7 or BAAT or ACOT13 or THEM4 | -
Oleoyl-CoA hydrolase | H2O + oleoyl-CoA -> CoA + H+ + oleate | cytosol | 3.1.2.2 | ACOT1 or ACOT7 or BAAT or ACOT13 or THEM4 | -
(9E)-octadecenoyl-CoA hydrolase | (9E)-octadecenoyl-CoA + H2O -> CoA + elaidate + H+ | cytosol | 3.1.2.2 | ACOT1 or ACOT7 or BAAT or ACOT13 or THEM4 | -
(7Z)-octadecenoyl-CoA hydrolase | (7Z)-octadecenoyl-CoA + H2O -> (7Z)-octadecenoic acid + CoA + H+ | cytosol | 3.1.2.2 | ACOT1 or ACOT7 or BAAT or ACOT13 or THEM4 | -
(6Z,9Z)-octadecadienoyl-CoA hydrolase | (6Z,9Z)-octadecadienoyl-CoA + H2O -> (6Z,9Z)-octadecadienoic acid + CoA + H+ | cytosol | 3.1.2.2 | ACOT1 or ACOT7 or BAAT or ACOT13 or THEM4 | -
Nonadecanoyl-CoA hydrolase | H2O + nonadecanoyl-CoA -> CoA + H+ + nonadecylic acid | cytosol | 3.1.2.2 | ACOT1 or BAAT or ACOT6 | -
Eicosanoyl-CoA hydrolase | eicosanoyl-CoA + H2O -> CoA + eicosanoate + H+ | cytosol | 3.1.2.2 | ACOT1 or BAAT or ACOT6 | 10092594, 9153233, 16103133, 16940157, 16103133, 16940157, 10578051, 16103133, 16940157, 16103133, 16940157, 16103133, 16940157, 16940157
(13Z)-eicosenoyl-CoA hydrolase | (13Z)-eicosenoyl-CoA + H2O -> (13Z)-eicosenoic acid + CoA + H+ | cytosol | 3.1.2.2 | ACOT1 or BAAT or ACOT6 | -
(11Z)-eicosenoyl-CoA hydrolase | (11Z)-eicosenoyl-CoA + H2O -> cis-gondoic acid + CoA + H+ | cytosol | 3.1.2.2 | ACOT1 or BAAT or ACOT6 | -
9-eicosenoyl-CoA hydrolase | 9-eicosenoyl-CoA + H2O -> 9-eicosenoic acid + CoA + H+ | cytosol | 3.1.2.2 | ACOT1 or BAAT or ACOT6 | -
(8Z,11Z)-eicosadienoyl-CoA hydrolase | (8Z,11Z)-eicosadienoyl-CoA + H2O -> 8,11-eicosadienoic acid + CoA + H+ | cytosol | 3.1.2.2 | ACOT1 or BAAT or ACOT6 | -
(5Z,8Z,11Z)-eicosatrienoyl-CoA hydrolase | (5Z,8Z,11Z)-eicosatrienoyl-CoA + H2O -> CoA + H+ + mead acid | cytosol | 3.1.2.2 | ACOT1 or BAAT or ACOT6 | -
Heneicosanoyl-CoA hydrolase | H2O + heneicosanoyl-CoA -> CoA + H+ + heneicosanoic acid | cytosol | 3.1.2.2 | BAAT or ACOT6 | -
Docosanoyl-CoA hydrolase | docosanoyl-CoA + H2O -> behenic acid + CoA + H+ | cytosol | 3.1.2.2 | BAAT or ACOT6 | 10092594, 9153233, 16103133, 16940157, 16103133, 16940157, 10578051, 16103133, 16940157, 16103133, 16940157, 16103133, 16940157, 16940157
(13Z)-docosenoyl-CoA hydrolase | (13Z)-docosenoyl-CoA + H2O -> cis-erucic acid + CoA + H+ | cytosol | 3.1.2.2 | BAAT or ACOT6 | -
(11Z)-docosenoyl-CoA hydrolase | (11Z)-docosenoyl-CoA + H2O -> cis-cetoleic acid + CoA + H+ | cytosol | 3.1.2.2 | BAAT or ACOT6 | -
Tricosanoyl-CoA hydrolase | H2O + tricosanoyl-CoA -> CoA + H+ + tricosanoic acid | cytosol | 3.1.2.2 | BAAT or ACOT6 | -
Tetracosenoyl-CoA hydrolase | H2O + tetracosanoyl-CoA -> CoA + H+ + lignocerate | cytosol | 3.1.2.2 | BAAT or ACOT6 | 10092594, 9153233, 16103133, 16940157, 16103133, 16940157, 10578051, 16103133, 16940157, 16103133, 16940157, 16103133, 16940157, 16940157
(15Z)-tetracosenoyl-CoA hydrolase | (15Z)-tetracosenoyl-CoA + H2O -> CoA + H+ + nervonic acid | cytosol | 3.1.2.2 | BAAT or ACOT6 | -
Hexacosanoyl-CoA hydrolase | H2O + hexacosanoyl-CoA -> cerotic acid + CoA + H+ | cytosol | 3.1.2.2 | BAAT or ACOT6 | -
Hexacosenoyl-CoA hydrolase | H2O + hexacosenoyl-CoA -> CoA + H+ + ximenic acid | cytosol | 3.1.2.2 | BAAT or ACOT6 | -
Linolenoyl-CoA hydrolase | H2O + linolenoyl-CoA -> CoA + H+ + linolenate | cytosol | 3.1.2.2 | ACOT1 or ACOT7 or BAAT | -
(6Z,9Z,12Z,15Z)-octadecatetraenoyl-CoA hydrolase | (6Z,9Z,12Z,15Z)-octadecatetraenoyl-CoA + H2O -> CoA + H+ + stearidonic acid | cytosol | 3.1.2.2 | ACOT1 or ACOT7 or BAAT | -
(8Z,11Z,14Z,17Z)-eicosatetraenoyl-CoA hydrolase | (8Z,11Z,14Z,17Z)-eicosatetraenoyl-CoA + H2O -> CoA + H+ + omega-3-arachidonic acid | cytosol | 3.1.2.2 | ACOT1 or BAAT or ACOT6 | -
(5Z,8Z,11Z,14Z,17Z)-eicosapentaenoyl-CoA hydrolase | (5Z,8Z,11Z,14Z,17Z)-eicosapentaenoyl-CoA + H2O -> CoA + EPA + H+ | cytosol | 3.1.2.2 | ACOT1 or BAAT or ACOT6 | -
(7Z,10Z,13Z,16Z,19Z)-docosapentaenoyl-CoA hydrolase | (7Z,10Z,13Z,16Z,19Z)-docosapentaenoyl-CoA + H2O -> CoA + DPA + H+ | cytosol | 3.1.2.2 | BAAT or ACOT6 | -
(9Z,12Z,15Z,18Z,21Z)-tetracosapentaenoyl-CoA hydrolase | (9Z,12Z,15Z,18Z,21Z)-tetracosapentaenoyl-CoA + H2O -> (9Z,12Z,15Z,18Z,21Z)-TPA + CoA + H+ | cytosol | 3.1.2.2 | BAAT or ACOT6 | -
(6Z,9Z,12Z,15Z,18Z,21Z)-tetracosahexaenoyl-CoA hydrolase | (6Z,9Z,12Z,15Z,18Z,21Z)-tetracosahexaenoyl-CoA + H2O -> (6Z,9Z,12Z,15Z,18Z,21Z)-THA + CoA + H+ | cytosol | 3.1.2.2 | BAAT or ACOT6 | -
(4Z,7Z,10Z,13Z,16Z,19Z)-docosahexaenoyl-CoA hydrolase | (4Z,7Z,10Z,13Z,16Z,19Z)-docosahexaenoyl-CoA + H2O -> CoA + DHA + H+ | cytosol | 3.1.2.2 | BAAT or ACOT6 | -
(11Z,14Z,17Z)-eicosatrienoyl-CoA hydrolase | (11Z,14Z,17Z)-eicosatrienoyl-CoA + H2O -> (11Z,14Z,17Z)-eicosatrienoic acid + CoA + H+ | cytosol | 3.1.2.2 | ACOT1 or ACOT7 or BAAT | -
13,16,19-docosatrienoyl-CoA hydrolase | 13,16,19-docosatrienoyl-CoA + H2O -> 13,16,19-docosatrienoic acid + CoA + H+ | cytosol | 3.1.2.2 | BAAT or ACOT6 | -
10,13,16,19-docosatetraenoyl-CoA hydrolase | 10,13,16,19-docosatetraenoyl-CoA + H2O -> 10,13,16,19-docosatetraenoic acid + CoA + H+ | cytosol | 3.1.2.2 | BAAT or ACOT6 | -
12,15,18,21-tetracosatetraenoyl-CoA hydrolase | 12,15,18,21-tetracosatetraenoyl-CoA + H2O -> 12,15,18,21-tetracosatetraenoic acid + CoA + H+ | cytosol | 3.1.2.2 | BAAT or ACOT6 | -
Linoleoyl-CoA hydrolase | H2O + linoleoyl-CoA -> CoA + H+ + linoleate | cytosol | 3.1.2.2 | ACOT1 or ACOT7 or BAAT or ACOT13 or THEM4 | -
Gamma-linolenoyl-CoA hydrolase | gamma-linolenoyl-CoA + H2O -> CoA + gamma-linolenate + H+ | cytosol | 3.1.2.2 | ACOT1 or ACOT7 or BAAT or ACOT13 or THEM4 | -
Dihomo-gamma-linolenoyl-CoA hydrolase | dihomo-gamma-linolenoyl-CoA + H2O -> CoA + dihomo-gamma-linolenate + H+ | cytosol | 3.1.2.2 | ACOT1 or ACOT7 or BAAT or ACOT13 or THEM4 | -
Arachidonyl-CoA hydrolase | arachidonyl-CoA + H2O -> arachidonate + CoA + H+ | cytosol | 3.1.2.2 | ACOT1 or ACOT7 or BAAT or ACOT13 or THEM4 | -
(7Z,10Z,13Z,16Z)-docosatetraenoyl-CoA hydrolase | (7Z,10Z,13Z,16Z)-docosatetraenoyl-CoA + H2O -> adrenic acid + CoA + H+ | cytosol | 3.1.2.2 | BAAT or ACOT6 | -
(9Z,12Z,15Z,18Z)-tetracosatetraenoyl-CoA hydrolase | (9Z,12Z,15Z,18Z)-tetracosatetraenoyl-CoA + H2O -> (9Z,12Z,15Z,18Z)-TTA + CoA + H+ | cytosol | 3.1.2.2 | BAAT or ACOT6 | -
(6Z,9Z,12Z,15Z,18Z)-tetracosapentaenoyl-CoA hydrolase | (6Z,9Z,12Z,15Z,18Z)-tetracosapentaenoyl-CoA + H2O -> (6Z,9Z,12Z,15Z,18Z)-TPA + CoA + H+ | cytosol | 3.1.2.2 | BAAT or ACOT6 | -
(4Z,7Z,10Z,13Z,16Z)-docosapentaenoyl-CoA hydrolase | (4Z,7Z,10Z,13Z,16Z)-docosapentaenoyl-CoA + H2O -> (4Z,7Z,10Z,13Z,16Z)-DPA + CoA + H+ | cytosol | 3.1.2.2 | BAAT or ACOT6 | -
(11Z,14Z)-eicosadienoyl-CoA hydrolase | (11Z,14Z)-eicosadienoyl-CoA + H2O -> (11Z,14Z)-eicosadienoic acid + CoA + H+ | cytosol | 3.1.2.2 | ACOT1 or BAAT or ACOT6 | -
(13Z,16Z)-docosadienoyl-CoA hydrolase | (13Z,16Z)-docosadienoyl-CoA + H2O -> (13Z,16Z)-docosadienoic acid + CoA + H+ | cytosol | 3.1.2.2 | BAAT or ACOT6 | -
10,13,16-docosatrienoyl-CoA hydrolase | 10,13,16-docosatrienoyl-CoA + H2O -> 10,13,16-docosatriynoic acid + CoA + H+ | cytosol | 3.1.2.2 | BAAT or ACOT6 | -
Propanoyl-CoA hydrolase (peroxisomal) | H2O + propanoyl-CoA -> CoA + H+ + propanoate | peroxisome | 3.1.2.2 | ACOT8 or ACOT4 | 11013297, 11013297
Acetyl-CoA hydrolase (peroxisomal) | acetyl-CoA + H2O -> acetate + CoA + H+ | peroxisome | 3.1.2.27 | ACOT8 or ACOT4 | 10092594, 16756494
Formyl-CoA hydrolase | formyl-CoA + H2O -> CoA + formate + H+ | peroxisome | - | - | 9166898
Formyl-CoA hydrolase | formyl-CoA + H2O -> CoA + formate + H+ | cytosol | - | - | 9166898
Butyryl-CoA hydrolase | butyryl-CoA + H2O -> butyrate + CoA + H+ | cytosol | 3.1.2.2 | ACOT12 | -
Octanoyl-CoA hydrolase | H2O + octanoyl-CoA -> CoA + H+ + octanoic acid | cytosol | 3.1.2.2 | ACOT7 | -
Decanoyl-CoA hydrolase | decanoyl-CoA + H2O -> CoA + decanoic acid + H+ | cytosol | 3.1.2.2 | ACOT7 | -
Undecanoyl-CoA hydrolase | H2O + undecanoyl-CoA -> CoA + H+ + undecylic acid | cytosol | 3.1.2.2 | ACOT7 | -

Subsystem: Acyl-CoA hydrolysis